Lactobacillus capillatus DSM 19910 (Tjmoutinho/Lactobacillus): Lysine degradation
Organism: Liquorilactobacillus capillatus DSM 19910
3 reactions and 2 genes.
The model file names no subsystems; reactions are grouped by the subsystem or pathway that their identifiers have in BiGG, VMH, KEGG or MetaCyc, so a group may be only a fragment of its pathway.

1. L-3-Aminobutyryl-CoA ammonia-lyase, EC 4.3.1.14
   L-3-Aminobutyryl-CoA <-> NH3 + H+ + Crotonyl-CoA  (cytosol)
   Genes: 1423731_._3_._peg_._1198

2. 6-Amino-2-oxohexanoate cyclation
   2-Oxo-6-aminocaproate -> H2O + H+ + delta1-Piperideine-2-carboxylate  (cytosol)

3. N2-(D-1-carboxylethyl)-L-lysine:NADP+ oxidoreductase (L-lysine-forming), EC 1.5.1.16
   H2O + NADP + Lysopine <-> NADPH + Pyruvate + L-Lysine + H+  (cytosol)
   Genes: 1423731_._3_._peg_._448

Genes: 1423731_._3_._peg_._1198, 1423731_._3_._peg_._448